One subsystem of irrev_iPiccel954_patched_WT_Air (pnnl/p_celeri_GEM), a genome-scale metabolic model of an organism or community that the file does not name: 11 reactions and 18 genes.

1. citrate synthase, mitochondrial, EC 2.3.3.1, 2.3.3.16, 2.3.3.3
   Acetyl-CoA + H2O + Oxaloacetate → Citrate + CoA  (mitochondrion)
   Genes: GENE4063483 or GENE4067075 or GENE4065579

2. Aconitate hydratase, mitochondrial, EC 4.2.1.3
   Citrate → Isocitrate  (mitochondrion)
   Genes: GENE4067696 or GENE4070415 or GENE4068268

3. isocitrate dehydrogenase (NAD), EC 1.1.1.286, 1.1.1.41
   Isocitrate + NAD+ → 2-Oxoglutarate + CO2 + NADH  (mitochondrion)
   Genes: GENE4068954 or GENE4065033

4. 2-oxoglutarate dehydrogenase E1 component, EC 1.2.4.2
   2-Oxoglutarate + Lipoamide → CO2 + S-Succinyldihydrolipoamide  (mitochondrion)
   Genes: GENE4068970

5. 2-oxoglutarate dehydrogenase E2 component, EC 2.3.1.61
   CoA + S-Succinyldihydrolipoamide → Dihydrolipoamide + Succinyl-CoA  (mitochondrion)
   Genes: GENE4066041 or GENE4066919 or GENE4062960 or GENE4066041

6. citrate synthase, glyoxysomal, EC 2.3.3.1, 2.3.3.16, 2.3.3.3
   Acetyl-CoA + H2O + Oxaloacetate → Citrate + CoA  (peroxisome)
   Genes: GENE4067075 or GENE4065579 or GENE4063483

7. malate dehydrogenase, mitochondrial, EC 1.1.1.299, 1.1.1.37
   NADH + Oxaloacetate → L-Malate + NAD+  (mitochondrion)
   Genes: GENE4064615 or GENE4062923

8. fumarate_hydratase, EC 4.2.1.2
   Fumarate + H2O → L-Malate  (mitochondrion)
   Genes: GENE4065827 or NF

9. isocitrate dehydrogenase (NADP), EC 1.1.1.42
   Isocitrate + NADP+ → 2-Oxoglutarate + CO2 + NADPH  (cytosol)
   Genes: GENE4067199

10. Isocitrate dehydrogenase (NADP+), reversible, EC 1.1.1.42
   Isocitrate + NADP+ → 2-Oxoglutarate + CO2 + NADPH  (chloroplast) Closed in the default model.

11. phosphoenolpyruvate carboxykinase, mitochondria, EC 4.1.1.49
   ATP + Oxaloacetate → ADP + CO2 + Phosphoenolpyruvate  (mitochondrion)
   Genes: GENE4062965

Genes: GENE4066041, GENE4066919, GENE4062960, GENE4068970, GENE4063483, GENE4067075, GENE4065579, GENE4068954, GENE4065033, GENE4064615, GENE4062923, GENE4067696, GENE4070415, GENE4068268, GENE4065827, NF, GENE4067199, GENE4062965

Subsystem: TCA cycle